Cardiolipin Biosynthesis CL(18:1(9Z)/18:0/18:4(6Z,9Z,12Z,15Z)/14:0) (SMP0214475)

Organism: Homo sapiens
Category: Metabolite Pathway / Metabolic

Reactions among these elements
1. Dihydroxyacetone phosphate + NADH => Glycerol 3-phosphate + NAD; catalyst: Glycerol-3-phosphate dehydrogenase [NAD(+)], cytoplasmic (GPD1)
2. Oleoyl-CoA + Glycerol 3-phosphate => Coenzyme A + LysoPA(18:1(9Z)/0:0); catalyst: Glycerol-3-phosphate acyltransferase (GPAM), glycerol-3-phosphate acyltransferase
3. LysoPA(18:1(9Z)/0:0) + Stearoyl-CoA => PA(18:1(9Z)/18:0) + Coenzyme A; catalyst: 1-Acyl-sn-glycerol-3-phosphate acyltransferase epsilon (AGPAT5)
4. Cytidine triphosphate + PA(18:1(9Z)/18:0) => Pyrophosphate + CDP-DG(18:1(9Z)/18:0); catalyst: Phosphatidate cytidylyltransferase 2 (CDS2)
5. CDP-DG(18:1(9Z)/18:0) + Glycerol 3-phosphate => PGP(18:1(9Z)/18:0) + Cytidine monophosphate; catalyst: CDP-diacylglycerol--glycerol-3-phosphate 3-phosphatidyltransferase, mitochondrial (PGS1)

Proteins
Glycerol-3-phosphate dehydrogenase [NAD(+)], cytoplasmic (GPD1, P21695); 1-Acyl-sn-glycerol-3-phosphate acyltransferase epsilon (AGPAT5, Q9NUQ2); Phosphatidate cytidylyltransferase 2 (CDS2, O95674); CDP-diacylglycerol--glycerol-3-phosphate 3-phosphatidyltransferase, mitochondrial (PGS1, Q32NB8); Phosphatidylglycerophosphatase and protein-tyrosine phosphatase 1 (PTPMT1, Q8WUK0); Cardiolipin synthase (CRLS1, Q9UJA2); Glycerol-3-phosphate acyltransferase

Genes in the diagram
GPAM

Metabolites
CDP-DG(18:1(9Z)/18:0); Coenzyme A; Cytidine monophosphate; Cytidine triphosphate; Dihydroxyacetone phosphate; Glycerol 3-phosphate; Hydrogen Ion; LysoPA(18:1(9Z)/0:0); NAD; NADH; Oleoyl-CoA; PA(18:1(9Z)/18:0); PG(16:0/16:0); PGP(18:1(9Z)/18:0); Phosphate; Pyrophosphate; Stearoyl-CoA; Water

Description
Cardiolipin (CL) is an important component of the inner mitochondrial membrane where it constitutes about 20% of the total lipid composition. It is essential for the optimal function of numerous enzymes that are involved in mitochondrial energy metabolism (Wikipedia). Cardiolipin biosynthesis occurs mainly in the mitochondria, but there also exists an alternative synthesis route for CDP-diacylglycerol that takes place in the endoplasmic reticulum. This second route may supplement this pathway. All membrane-localized enzymes are coloured dark green in the image. First, dihydroxyacetone phosphate (or glycerone phosphate) from glycolysis is used by the cytosolic enzyme glycerol-3-phosphate dehydrogenase [NAD(+)] to synthesize sn-glycerol 3-phosphate. Second, the mitochondrial outer membrane enzyme glycerol-3-phosphate acyltransferase esterifies an acyl-group to the sn-1 position of sn-glycerol 3-phosphate to form 1-acyl-sn-glycerol 3-phosphate (lysophosphatidic acid or LPA). Third, the enzyme 1-acyl-sn-glycerol-3-phosphate acyltransferase converts LPA into phosphatidic acid (PA or 1,2-diacyl-sn-glycerol 3-phosphate) by esterifying an acyl-group to the sn-2 position of the glycerol backbone. PA is then transferred to the inner mitochondrial membrane to continue cardiolipin synthesis. Fourth, magnesium-dependent phosphatidate cytidylyltransferase catalyzes the conversion of PA into CDP-diacylglycerol. Fifth, CDP-diacylglycerol--glycerol-3-phosphate 3-phosphatidyltransferase synthesizes phosphatidylglycerophosphate (PGP). Sixth, phosphatidylglycerophosphatase and protein-tyrosine phosphatase dephosphorylates PGP to form phosphatidylglycerol (PG). Last, cardiolipin synthase catalyzes the synthesis of cardiolipin by transferring a phosphatidyl group from a second CDP-diacylglycerol to PG. It requires a divalent metal cation cofactor.

References
PMID 16678169, PMID 21173190, PMID 22409430, PMID 18238778, PMID 24549054, PMID 7772607, PMID 14702039, PMID 17974005